Exchange and demand reactions in Microbacterium sp. Leaf347
Subsystem of Microbacterium_sp__Leaf347_SEED_model (roschlec/phdproject), a genome-scale metabolic model of Microbacterium sp. Leaf347. It holds 90 reactions.

Boundary reactions, extracellular_0, both ways: H+; Nitrite; L-methionine R-oxide; Pb; Xylose; L-alanylglycine; ala-L-Thr-L; ala-L-glu-L; Salicin; Cd2+; GLUM; D-Fructose; Glycerol-3-phosphate; H2O; Cu2+; L-Leucine; D-Mannitol; Cys-Gly; NH3; Ni2+; Maltose; Glycerol; Gly-Met; Phosphate; L-Methionine; Zn2+; fe3; ala-L-asp-L; D-Glucose; Sucrose; Dulcose; Taurine; Gly-Phe; Spermidine; D-Methionine; N-Acetyl-D-glucosamine; Gly-Cys; Ursin; Putrescine; Gly-Gln; L-Arabinose; Amylotriose; Sorbitol; Mg; K+; D-Mannose; Thyminose; L-Lactate; Arsenate; BET; Gly-Tyr; Sulfate; L-Proline; Na+; Mn2+; Co2+; L-Methionine S-oxide; Cl-; Hg2+; Ala-Leu; Nitrate; gly-asp-L; TRHL; D-Ribose; gly-pro-L; H2S2O3; Maltohexaose; Gly-Leu; L-Isoleucine; BIOT; O2; gly-glu-L; Ala-Gln; Arsenite; met-L-ala-L; L-Valine; gly-asn-L; Ala-His; Thiamin; L-Lysine; CO2; Menaquinone 7; D-Arabinose; Ca2+; ocdca; Myristic acid; Thymidine.

Boundary reactions, cytosol_0, both ways: 4-5-dihydroxy-2-3-pentanedione; S-Adenosyl-4-methylthio-2-oxobutanoate; Biomass.